Arginine and proline metabolism in Escherichia coli KTE113
Subsystem of AGORA2 Escherichia coli KTE113, a genome-scale metabolic model of Escherichia coli KTE113, version 2.01. It holds 45 reactions and 72 genes.

reaction | equation | compartment | EC | gene rule | PMID
1P4H2CBXLAH: 1-Pyrroline-4-hydroxy-2-carboxylate aminohydrolase (decyclizing) | 1-Pyrroline-4-hydroxy-2-carboxylate + Water + proton <=> 2,5-Dioxopentanoate + Ammonium | cytosol | 3.5.4.22 | WIE_RS19880 | -
5DOAN: 5-deoxyadenosine nuclosidase | 5-Deoxyadenosine + Water => 5-deoxyribose + Adenine | cytosol | - | - | -
ACONMT: Trans-aconitate methyltransferase | trans-Aconitate + S-Adenosyl-L-methionine => E-3-carboxy-2-pentenedioate 6-methyl ester + S-Adenosyl-L-homocysteine | cytosol | 2.1.1.144 | WIE_RS14435 or WP_001286543.1 | -
MBPAOMT: S-Adenosyl-L-methionine:[myelin-basic-protein]-arginine N-omega methyltransferase | S-Adenosyl-L-methionine + [Myeline basic protein] L-arginine <=> S-Adenosyl-L-homocysteine + proton + [Myeline basic protein] N(omega)-methyl-L-arginine | cytosol | - | WP_000096035.1 | -
ACOTA: acetylornithine transaminase | N(2)-acetyl-L-ornithine + 2-Oxoglutarate <=> 2-acetamido-5-oxopentanoate + L-glutamate | cytosol | 2.6.1.11 | 1169377.3.4494_7.peg | -
GLU5K: glutamate 5-kinase | ATP + L-glutamate => ADP + L-Glutamate 5-phosphate | cytosol | 2.7.2.11 | 1169377.3.550.peg | -
G5SDr: Glutamate-5-semialdehyde dehydrogenase, reversible | L-Glutamate 5-phosphate + proton + Nicotinamide adenine dinucleotide phosphate - reduced <=> L-Glutamate 5-semialdehyde + Nicotinamide adenine dinucleotide phosphate + hydrogenphosphate | cytosol | 1.2.1.41 | 1169377.3.551.peg | -
ORNTAC: ornithine transacetylase | N(2)-acetyl-L-ornithine + L-glutamate <=> N-acetyl-L-glutamate(2-) + Ornithine | cytosol | 2.3.1.35 | 1169377.3.4493_17.peg | -
ACGK: acetylglutamate kinase | N-acetyl-L-glutamate(2-) + ATP => N-acetyl-L-gamma-glutamyl phosphate(3-) + ADP | cytosol | 2.7.2.8 | (WP_001350264.1 or WIE_RS01940) or (WIE_RS01940 or WP_001350264.1) | -
ARGAMDTR: L-Arginine:glycine amidinotransferase | 4-Aminobutanoate + L-arginine <=> 4-Guanidinobutanoate + Ornithine | cytosol | - | WIE_RS17595 or WIE_RS09725 or WIE_RS21870 or WIE_RS02000 | -
4GBTAH: 4-Guanidinobutanoate amidinohydrolase | 4-Guanidinobutanoate + Water <=> 4-Aminobutanoate + Urea | cytosol | - | WP_001350211.1 or WIE_RS20165 | -
ADMDC: Adenosylmethionine Decarboxylase | S-Adenosyl-L-methionine + proton => S-Adenosylmethioninamine + Carbon dioxide | cytosol | 4.1.1.50 | WIE_RS21310 | -
ALPHNH: allophanate hydrolase | Allophanate + Water + 3 proton => 2 Carbon dioxide + 2 Ammonium | cytosol | 3.5.1.54 | WIE_RS18395 and WIE_RS18390 | -
AMID: amidase | 4-Guanidinobutanamide + Water => 4-Guanidinobutanoate + Ammonium | cytosol | 3.5.1.4 | WIE_RS20720 | -
AMID2: amidase | Water + 2-Phenylacetamide => Ammonium + phenylacetate | cytosol | 3.5.1.4 | WIE_RS20720 | -
AMID4: amidase | Acetamide + Water => Acetate + Ammonium | cytosol | 3.5.1.4 | WIE_RS20720 | -
AMID5: amidase | Acrylamide + Water => acrylate + Ammonium | cytosol | 3.5.1.4 | WIE_RS20720 | -
ARGDA: Arginine deiminase | L-arginine + Water => L-citrulline + Ammonium | cytosol | 3.5.3.6 | (WP_001350380.1 or WIE_RS22720) or (WP_001350380.1 or WIE_RS22720) | -
ARGDC: arginine decarboxylase | L-arginine + proton => agmatinium(2+) + Carbon dioxide | cytosol | 4.1.1.19 | WIE_RS01050 or WIE_RS07330 or (WP_000978629.1 or WP_001295380.1) | -
AGMT: agmatinase | agmatinium(2+) + Water => Putrescine + Urea | cytosol | 3.5.3.11 | WP_000105562.1 or WIE_RS07340 | -
PSCNABT: Spermidine:putrescine 4-aminobutyltransferase | Putrescine + Spermidine <=> trimethylenediaminium + Homospermidine | cytosol | - | WIE_RS02060 or WP_000197201.1 | -
PTRCABT: Putrescine:putrescine 4-aminobutyltransferase (ammonia-forming) | 2 Putrescine <=> Homospermidine + Ammonium | cytosol | - | WP_000197201.1 or WIE_RS02060 | -
PTRCTA: Putrescine Transaminase | 2-Oxoglutarate + Putrescine => 4-Aminobutanal + L-glutamate | cytosol | 2.6.1.29 | WP_001297164.1 or WIE_RS06455 | -
ARGR: Arginine racemase | L-arginine <=> D-arginine | cytosol | - | WIE_RS10190 or WIE_RS02490 | -
AST: Arginine succinyltransferase | L-arginine + Succinyl-CoA => Coenzyme A + proton + N2-Succinyl-L-arginine | cytosol | 2.3.1.109 | WP_000989438.1 or WIE_RS13465 | -
SADH: Succinylarginine dihydrolase | 2 Water + 2 proton + N2-Succinyl-L-arginine => Carbon dioxide + 2 Ammonium + N2-Succinyl-L-ornithine | cytosol | 2.6.1.69 | (WP_000994961.1 or WIE_RS13475) or (WP_001350380.1 or WIE_RS22720) | -
SOTA: Succinylornithine transaminase | 2-Oxoglutarate + N2-Succinyl-L-ornithine => L-glutamate + N2-Succinyl-L-glutamate 5-semialdehyde | cytosol | 2.6.1.81 | WIE_RS13460 | -
SGSAD: Succinylglutamic semialdehyde dehydrogenase | Water + Nicotinamide adenine dinucleotide + N2-Succinyl-L-glutamate 5-semialdehyde => 2 proton + Nicotinamide adenine dinucleotide - reduced + N2-Succinyl-L-glutamate | cytosol | 1.2.1.71 | WIE_RS13470 | -
SGDS: Succinylglutamate desuccinylase | Water + N2-Succinyl-L-glutamate => L-glutamate + Succinate | cytosol | 3.5.1.96 | (WIE_RS13480 or WP_000368525.1) or (WIE_RS13480 or WP_000368525.1) | -
CBMKr: Carbamate kinase | ATP + Carbon dioxide + Ammonium <=> ADP + Carbamoyl phosphate + 2 proton | cytosol | 2.7.2.2 | WP_000428628.1 or WP_000661659.1 or WIE_RS19365 or WIE_RS20365 or WP_000855373.1 or WIE_RS22725 or WIE_RS02620 or WP_000240545.1 or WP_000037984.1 | -
ACOCT: N-acetylornithine carbamoyltransferase | N(2)-acetyl-L-ornithine + Carbamoyl phosphate => N-Acetyl-L-citrulline + hydrogenphosphate | cytosol | 2.1.3.9 | WP_001088083.1 or WIE_RS02645 or WIE_RS07350 or WP_000098601.1 or WP_000087284.1 or WIE_RS09720 | -
CRTNIH: Creatinine iminohydrolase | creatinine + Water + proton <=> N-Methylhydantoin + Ammonium | cytosol | - | WP_001176294.1 or WIE_RS15270 | -
EHGLAT: L-Erythro-4-Hydroxyglutamate:2-Oxoglutarate Aminotransferase | 2-Oxoglutarate + erythro-4-hydroxy-L-glutamate(1-) => 4-hydroxy-2-oxoglutarate(2-) + L-glutamate | cytosol | 2.6.1.1 | WP_000462681.1 or WIE_RS16860 | -
DDPGA: 2-dehydro-3-deoxy-phosphogluconate aldolase | 4-hydroxy-2-oxoglutarate(2-) <=> glyoxylate + Pyruvate | cytosol | 4.1.2.14 | (WIE_RS12995 and WIE_RS12995) or WIE_RS12995 | -
GGGABADr: gamma-glutamyl-gamma aminobutyric acid dehydrogenase | gamma-glutamyl-gamma-butyraldehyde + Water + Nicotinamide adenine dinucleotide phosphate <=> gamma-glutamyl-gamma aminobutyric acid + 2 proton + Nicotinamide adenine dinucleotide phosphate - reduced | cytosol | 1.2.1.- | WP_001289178.1 or WP_000799949.1 or WIE_RS04680 | -
GGGABARr: Gamma-glutamyl-gamma aminobutyric acid dehydrogenase, NAD | gamma-glutamyl-gamma-butyraldehyde + Water + Nicotinamide adenine dinucleotide <=> gamma-glutamyl-gamma aminobutyric acid + 2 proton + Nicotinamide adenine dinucleotide - reduced | cytosol | 1.2.1.- | WP_001289178.1 or WIE_RS04680 or WP_000799949.1 | -
MTAN: methylthioadenosine nucleosidase | 5-Methylthioadenosine + Water => 5-Methylthio-D-ribose + Adenine | cytosol | 3.2.2.16 | WIE_RS21115 and WIE_RS21115 | -
P5CRyr: L-ProlineNADP+ 5-oxidoreductase | Nicotinamide adenine dinucleotide phosphate + L-proline <=> 1-Pyrroline-5-carboxylate + 2 proton + Nicotinamide adenine dinucleotide phosphate - reduced | cytosol | 1.5.1.2 | WIE_RS20015 or WP_001298540.1 | -
PRO1x: L-ProlineNAD+ 5-Oxidoreductase | Nicotinamide adenine dinucleotide + L-proline => 1-Pyrroline-5-carboxylate + 2 proton + Nicotinamide adenine dinucleotide - reduced | cytosol | 1.5.1.2, 1.5.99.8 | WIE_RS20015 or WP_001298540.1 | -
PROD2: Proline Dehydrogenase | Flavin adenine dinucleotide oxidized + L-proline => 1-Pyrroline-5-carboxylate + Flavin adenine dinucleotide reduced + proton | cytosol | 1.5.-.-, 1.5.99.8 | WIE_RS16510 | -
PROD3: Proline dehydrogenase (trans-4-Hydroxy-L-proline) | trans-4-hydroxy-L-proline + Flavin adenine dinucleotide oxidized <=> L-1-Pyrroline-3-hydroxy-5-carboxylate + Flavin adenine dinucleotide reduced + proton | cytosol | 1.5.99.8 | WIE_RS16510 | -
GSPMDA: Glutathionylspermidine amidase | Glutathionylspermidine + Water => Reduced glutathione + Spermidine | cytosol | 3.5.1.78 | WIE_RS06930 | -
GSPMDS: Glutathionylspermidine synthetase | ATP + Reduced glutathione + Spermidine => ADP + Glutathionylspermidine + proton + hydrogenphosphate | cytosol | 6.3.1.8 | WIE_RS06930 | -
SPMDAT1: Spermidine acetyltransferase | Acetyl-CoA + Spermidine => N(1)-acetylspermidinium(2+) + Coenzyme A + proton | cytosol | 2.3.1.57 | WP_001138584.1 or WIE_RS14270 | -
SPMDAT2: Spermidine acetyltransferase (N8) | Acetyl-CoA + Spermidine => Coenzyme A + proton + N(8)-acetylspermidinium(2+) | cytosol | 2.3.1.57, 2.6.1.29 | WIE_RS14270 or WP_001138584.1 | -

Genes: WIE_RS19880, WP_001350211.1, WIE_RS20165, WP_001350264.1, WIE_RS01940, WP_001088083.1, WIE_RS02645, WIE_RS07350, WP_000098601.1, WP_000087284.1, WIE_RS09720, WIE_RS14435, WP_001286543.1, 1169377.3.4494_7.peg, WIE_RS21310, WP_000105562.1, WIE_RS07340, WIE_RS18395, WIE_RS18390, WIE_RS20720, WIE_RS17595, WIE_RS09725, WIE_RS21870, WIE_RS02000, WP_001350380.1, WIE_RS22720, WIE_RS01050, WIE_RS07330, WP_000978629.1, WP_001295380.1, WIE_RS10190, WIE_RS02490, WP_000989438.1, WIE_RS13465, WP_000428628.1, WP_000661659.1, WIE_RS19365, WIE_RS20365, WP_000855373.1, WIE_RS22725, WIE_RS02620, WP_000240545.1, WP_000037984.1, WP_001176294.1, WIE_RS15270, WIE_RS12995, WP_000462681.1, WIE_RS16860, 1169377.3.551.peg, WP_001289178.1, WP_000799949.1, WIE_RS04680, 1169377.3.550.peg, WIE_RS06930, WP_000096035.1, WIE_RS21115, 1169377.3.4493_17.peg, WIE_RS20015, WP_001298540.1, WIE_RS16510, WIE_RS02060, WP_000197201.1, WP_001297164.1, WIE_RS06455, WP_000994961.1, WIE_RS13475, WIE_RS13480, WP_000368525.1, WIE_RS13470, WIE_RS13460, WP_001138584.1, WIE_RS14270